# Integrated stress response (ISR) signaling pathway - Campylobacter lari CCUG 22395
KEGG pathway clq04156
Organism: Campylobacter lari CCUG 22395 (Prokaryotes > Bacteria > Campylobacterota > Campylobacter)
The steps and any description are KEGG's general ones. This genome's genes are matched to them by orthology.
Class: Cellular Processes > Cell growth and death

Genes
* htpG (UPTC4110_0721): chaperone protein HtpG [K04079]
* UPTC4110_0137: tRNA-Met [K14230]
* UPTC4110_0615: tRNA-Met [K14230]
* UPTC4110_0616: tRNA-Met [K14230]
* dnaK (UPTC4110_0912): DnaK system heat shock chaperone [K04043]
* groEL (UPTC4110_1012): 60 kD chaperonin (cpn60) [K04077; EC 5.6.1.7]
